One subsystem of Results_151015_negative_control_0.25_iMM904_NADcorrected_1127_FTHFLm (tlawrence3/Tasmanian-Devil), a genome-scale metabolic model of Saccharomyces cerevisiae S288C: 4 reactions and 5 genes.
The model file names no subsystems; reactions are grouped by the subsystem or pathway that their identifiers have in BiGG, VMH, KEGG or MetaCyc, so a group may be only a fragment of its pathway.

reaction | equation | compartment | EC | gene rule | PMID
Alanine glyoxylate aminotransferase  irreversible | L_Alanine + Glyoxylate -> Glycine + Pyruvate | cytosol | 2.6.1.44 | AGX1 | -
Glycine hydroxymethyltransferase, reversible | L_Serine + 5 6 7 8 Tetrahydrofolate <-> Glycine + H2O + 5 10 Methylenetetrahydrofolate | cytosol | 2.1.2.1 | SHM2 | -
Homoserine dehydrogenase  NADH   irreversible | L Aspartate 4 semialdehyde + H + Nicotinamide adenine dinucleotide reduced -> L_Homoserine + NAD+ | cytosol | 1.1.1.3 | HOM6 | -
L-serine deaminase | L_Serine -> Ammonium + Pyruvate | cytosol | 4.3.1.15, 4.3.1.17, 4.3.1.19 | CHA1 or SDL1 | -

Genes: AGX1, SHM2, HOM6, CHA1, SDL1

Subsystem: Glycine and Serine Metabolism